Pathway: Vitamin B6 metabolism - Burkholderia pseudomallei NCTC 13179
KEGG pathway bpk00750
Organism: Burkholderia pseudomallei NCTC 13179 (Prokaryotes > Bacteria > Betaproteobacteria > Burkholderia)
Derived from the reference map by orthology, which does not show that the pathway is active here.
Class: Metabolism > Metabolism of cofactors and vitamins

[Pyridoxal phosphate biosynthesis, erythrose-4P => pyridoxal-P (module M00124, partly present)]
1) D-Erythrose 4-phosphate <=> 4-Phospho-D-erythronate. Reaction R01825. No gene is listed for this step.
2) 4-Phospho-D-erythronate <=> 2-Oxo-3-hydroxy-4-phosphobutanoate. Reaction R04210. No gene is listed for this step.
3) 2-Oxo-3-hydroxy-4-phosphobutanoate <=> O-Phospho-4-hydroxy-L-threonine. O-Phospho-4-hydroxy-L-threonine + 2-Oxoglutarate <=> 2-Oxo-3-hydroxy-4-phosphobutanoate + L-Glutamate (R05085, EC 2.6.1.52). Catalysed by phosphoserine aminotransferase: serC (BBK_2741), serC (BBK_2427).
4) O-Phospho-4-hydroxy-L-threonine => 2-Amino-3-oxo-4-phosphonooxybutyrate. O-Phospho-4-hydroxy-L-threonine + NAD+ <=> 2-Amino-3-oxo-4-phosphonooxybutyrate + NADH + H+ (R05681, EC 1.1.1.262). Catalysed by 4-hydroxythreonine-4-phosphate dehydrogenase: pdxA (BBK_825).
5) 2-Amino-3-oxo-4-phosphonooxybutyrate => 3-Amino-2-oxopropyl phosphate. 2-Amino-3-oxo-4-phosphonooxybutyrate <=> 3-Amino-2-oxopropyl phosphate + CO2 (R07406, EC 1.1.1.262). Catalysed by 4-hydroxythreonine-4-phosphate dehydrogenase: pdxA.
6) 3-Amino-2-oxopropyl phosphate => Pyridoxine phosphate. 3-Amino-2-oxopropyl phosphate + 1-Deoxy-D-xylulose 5-phosphate <=> Pyridoxine phosphate + Orthophosphate + 2 H2O (R05838, EC 2.6.99.2). Catalysed by pyridoxine 5-phosphate synthase: pdxJ (BBK_2527).
7) Pyridoxine phosphate => Pyridoxal phosphate. Pyridoxine phosphate + Oxygen <=> Hydrogen peroxide + Pyridoxal phosphate (R00278, EC 1.4.3.5). Catalysed by pyridoxamine 5'-phosphate oxidase: pdxH (BBK_652).

[Further reactions]
* O-Phospho-4-hydroxy-L-threonine => 4-Hydroxy-L-threonine. O-Phospho-4-hydroxy-L-threonine + H2O <=> 4-Hydroxy-L-threonine + Orthophosphate (R05086, EC 4.2.3.1). Catalysed by threonine synthase: thrC (BBK_2975).
* Pyridoxal => Pyridoxal phosphate. ATP + Pyridoxal <=> ADP + Pyridoxal phosphate (R00174, EC 2.7.1.35). Catalysed by pyridoxine kinase: BBK_2554.
* Pyridoxine <=> Pyridoxal. Pyridoxine + Oxygen <=> Pyridoxal + Hydrogen peroxide (R01711, EC 1.4.3.5). Catalysed by pyridoxamine 5'-phosphate oxidase: pdxH.
* Pyridoxine => Pyridoxine phosphate. ATP + Pyridoxine <=> ADP + Pyridoxine phosphate (R01909, EC 2.7.1.35). Catalysed by pyridoxine kinase: BBK_2554.
* Pyridoxamine phosphate => Pyridoxal phosphate. Pyridoxamine phosphate + H2O + Oxygen <=> Pyridoxal phosphate + Ammonia + Hydrogen peroxide (R00277, EC 1.4.3.5). Catalysed by pyridoxamine 5'-phosphate oxidase: pdxH.
* Pyridoxamine <=> Pyridoxal. Pyridoxamine + H2O + Oxygen <=> Pyridoxal + Ammonia + Hydrogen peroxide (R01710, EC 1.4.3.5). Catalysed by pyridoxamine 5'-phosphate oxidase: pdxH.
* Pyridoxamine => Pyridoxamine phosphate. ATP + Pyridoxamine <=> ADP + Pyridoxamine phosphate (R02493, EC 2.7.1.35). Catalysed by pyridoxine kinase: BBK_2554.
